Galactose metabolism in Ligilactobacillus aviarius
Subsystem of Lactobacillus aviarius strain UMNLAv5 (Tjmoutinho/Lactobacillus), a genome-scale metabolic model of Ligilactobacillus aviarius. It holds 12 reactions and 12 genes.
The model file names no subsystems; reactions are grouped by the subsystem or pathway that their identifiers have in BiGG, VMH, KEGG or MetaCyc, so a group may be only a fragment of its pathway.

- UTP + D-Tagatose 6-phosphate <-> UDP + H+ + D-Tagatose 1,6-biphosphate in the cytosol. UTP:D-Tagatose 6-phosphate 1-phosphotransferase (EC 2.7.1.11), encoded by 1606__SBML_DOT2SBML_DOT__peg_._165 or 1606__SBML_DOT2SBML_DOT__peg_._996.
- CTP + D-Tagatose 6-phosphate <-> H+ + CDP + D-Tagatose 1,6-biphosphate in the cytosol. CTP:D-Tagatose 6-phosphate 1-phosphotransferase (EC 2.7.1.11), encoded by 1606__SBML_DOT2SBML_DOT__peg_._165 or 1606__SBML_DOT2SBML_DOT__peg_._996.
- ATP + D-Tagatose 6-phosphate <-> ADP + H+ + D-Tagatose 1,6-biphosphate in the cytosol. ATP:D-tagatose-6-phosphate 1-phosphotransferase (EC 2.7.1.11, 2.7.1.144, 2.7.1.56), encoded by 1606__SBML_DOT2SBML_DOT__peg_._158 or 1606__SBML_DOT2SBML_DOT__peg_._1231 or (1606__SBML_DOT2SBML_DOT__peg_._165 or 1606__SBML_DOT2SBML_DOT__peg_._996) or 1606__SBML_DOT2SBML_DOT__peg_._1066.
- ITP + D-Tagatose 6-phosphate <-> H+ + IDP + D-Tagatose 1,6-biphosphate in the cytosol. ITP:D-Tagatose 6-phosphate 1-phosphotransferase (EC 2.7.1.11), encoded by 1606__SBML_DOT2SBML_DOT__peg_._165 or 1606__SBML_DOT2SBML_DOT__peg_._996.
- UDP-glucose <-> UDP-galactose in the cytosol. UDPglucose 4-epimerase (EC 5.1.3.2), encoded by 1606__SBML_DOT2SBML_DOT__peg_._1063 or 1606__SBML_DOT2SBML_DOT__peg_._1115 or 1606__SBML_DOT2SBML_DOT__peg_._1117 or 1606__SBML_DOT2SBML_DOT__peg_._143.
- UDP-galactose <-> UDP-D-galacto-1,4-furanose in the cytosol. UDP-D-galactopyranose furanomutase (EC 5.4.99.9), encoded by 1606__SBML_DOT2SBML_DOT__peg_._1053.
- UTP + D-Galactose 1-phosphate <-> PPi + UDP-galactose in the cytosol. UTP:alpha-D-galactose-1-phosphate uridylyltransferase (EC 2.7.7.10), encoded by 1606__SBML_DOT2SBML_DOT__peg_._1067.
- H2O + Stachyose -> Galactose + Melitose in the cytosol. a-galactosidase (stachyose) (EC 3.2.1.22), encoded by 1606__SBML_DOT2SBML_DOT__peg_._1068.
- H2O + Melibiose <-> D-Glucose + Galactose in the cytosol. melibiose galactohydrolase (EC 3.2.1.22), encoded by 1606__SBML_DOT2SBML_DOT__peg_._1068.
- ATP + Galactose <-> ADP + H+ + D-Galactose 1-phosphate in the cytosol. ATP:D-galactose 1-phosphotransferase (EC 2.7.1.6), encoded by 1606__SBML_DOT2SBML_DOT__peg_._1066.
- H2O + Melitose -> Sucrose + Galactose in the cytosol. Raffinose galactohydrolase (EC 3.2.1.22), encoded by 1606__SBML_DOT2SBML_DOT__peg_._1068.
- H2O + Manninotriose -> Galactose + Melibiose in the cytosol. rxn03838 (EC 3.2.1.22), encoded by 1606__SBML_DOT2SBML_DOT__peg_._1068.

Genes: 1606__SBML_DOT2SBML_DOT__peg_._165, 1606__SBML_DOT2SBML_DOT__peg_._996, 1606__SBML_DOT2SBML_DOT__peg_._158, 1606__SBML_DOT2SBML_DOT__peg_._1231, 1606__SBML_DOT2SBML_DOT__peg_._1066, 1606__SBML_DOT2SBML_DOT__peg_._1063, 1606__SBML_DOT2SBML_DOT__peg_._1115, 1606__SBML_DOT2SBML_DOT__peg_._1117, 1606__SBML_DOT2SBML_DOT__peg_._143, 1606__SBML_DOT2SBML_DOT__peg_._1053, 1606__SBML_DOT2SBML_DOT__peg_._1068, 1606__SBML_DOT2SBML_DOT__peg_._1067